AGORA2 Enterococcus faecalis TX0645: Cholesterol metabolism
Organism: Enterococcus faecalis TX0645
4 reactions and 5 genes.

1. Dimethylallyltranstransferase (DMATT), EC 2.5.1.1
   Dimethylallyl diphosphate + Isopentenyl diphosphate => Geranyl diphosphate + Diphosphate  (cytosol)
   Genes: HMPREF9513_RS05975 and unknown genes

2. Geranyltranstransferase (GRTT), EC 2.5.1.10
   Geranyl diphosphate + Isopentenyl diphosphate => Farnesyl diphosphate + Diphosphate  (cytosol)
   Genes: unknown genes and HMPREF9513_RS05975) or HMPREF9513_RS05975

3. Farnesyltranstransferase (FRTT), EC 2.5.1.29
   Farnesyl diphosphate + Isopentenyl diphosphate => 2-trans,6-trans,10-trans-geranylgeranyl diphosphate(3-) + Diphosphate  (cytosol)
   Genes: (HMPREF9513_RS14135 or HMPREF9513_RS09595) or HMPREF9513_RS09590

4. Farnesyltranstransferase (Trans, Trans, Cis-Geranylgeranyl Diphosphate-Generating) (FT), EC 2.5.1.-
   Farnesyl diphosphate + Isopentenyl diphosphate => Diphosphate + trans,trans,cis-Geranylgeranyl diphosphate  (cytosol)
   Genes: HMPREF9513_RS12230